nitrate assimilation in Arabidopsis thaliana
Subsystem of Arnold2014_WT_cold_Loopless_Rmax (HAHerrmann/FluxSamplingCol0Fum2), a genome-scale metabolic model of Arabidopsis thaliana. It holds 3 reactions and 4 genes.

1. NO3 reductase (NO3R1_c), EC 1.7.1.1
   Nitrate + NADH -> NAD+ + H2O, water + Nitrite  (cytosol)
   Genes: 2*(NIA1 or NIA2)

2. NO3 reductase (NO3R2_c), EC 1.7.1.3
   Nitrate + NADPH <-> Nitrite + H2O, water + NADP+  (cytosol)
   Genes: 2*(NIA1 or NIA2)

3. Fd-NO2 reductase (NO2R_h), EC 1.7.7.1
   Nitrite + 6 Reduced ferredoxin + 8 H+, proton -> 2 H2O, water + Ammonia + 6 Oxidized ferredoxin  (chloroplast)
   Genes: NIR1